THRBIOSYN-GS in an organism or community that the file does not name
Subsystem of LPlantarum (Anna-cell/mimeco), a genome-scale metabolic model of an organism or community that the file does not name. It holds 7 reactions and 5 genes.

- ATP + L-Aspartate ⇌ ADP + 4-Phospho-L-aspartate in the cytosol. ATP:L-aspartate 4-phosphotransferase (EC 2.7.2.4), encoded by WP_003641214.1.
- Phosphate + NADP + L-Aspartate4-semialdehyde ⇌ H+ + NADPH + 4-Phospho-L-aspartate in the cytosol. L-Aspartate-4-semialdehyde:NADP+ oxidoreductase (phosphorylating) (EC 1.2.1.11), encoded by WP_003642703.1.
- H+ + NADH + L-Aspartate4-semialdehyde → NAD + L-Homoserine in the cytosol. L-Homoserine:NAD+ oxidoreductase (EC 1.1.1.3), encoded by WP_003640905.1.
- ATP + L-Homoserine → H+ + ADP + O-Phospho-L-homoserine in the cytosol. ATP:L-homoserine O-phosphotransferase (EC 2.7.1.39), encoded by WP_013355218.1.
- H2O + O-Phospho-L-homoserine ⇌ Phosphate + L-Threonine in the cytosol. O-phospho-L-homoserine phosphate-lyase (adding water;L-threonine-forming) (EC 4.2.3.1), encoded by WP_011101905.1.
- H+ + NADPH + L-Aspartate4-semialdehyde → NADP + L-Homoserine in the cytosol. L-Homoserine:NADP+ oxidoreductase (EC 1.1.1.3), encoded by WP_003640905.1.
- H2O + 4-(Phosphonooxy)-threonine ⇌ Phosphate + 4-Hydroxy-L-threonine in the cytosol. O-Phospho-4-hydroxy-L-threonine phospho-lyase (adding water) (EC 4.2.3.1), encoded by WP_011101905.1.

Genes: WP_003641214.1, WP_011101905.1, WP_013355218.1, WP_003640905.1, WP_003642703.1